One subsystem of Lactobacillus kunkeei strain LAni (Tjmoutinho/Lactobacillus), a genome-scale metabolic model of Apilactobacillus kunkeei: 12 reactions and 13 genes.
The model file names no subsystems; reactions are grouped by the subsystem or pathway that their identifiers have in BiGG, VMH, KEGG or MetaCyc, so a group may be only a fragment of its pathway.

reaction | equation | compartment | EC | gene rule | PMID
beta-D-Glucose:NAD+ 1-oxoreductase | NAD + beta-D-Glucose ⇌ NADH + H+ + Gluconolactone | cytosol | 1.1.1.118, 1.1.1.47 | 148814_._11_._peg_._401 or 148814_._11_._peg_._401 | -
beta-D-Glucose:NADP+ 1-oxoreductase | NADP + beta-D-Glucose ⇌ NADPH + H+ + Gluconolactone | cytosol | 1.1.1.119, 1.1.1.47 | 148814_._11_._peg_._401 or 148814_._11_._peg_._401 | -
ATP:2-dehydro-3-deoxy-D-gluconate 6-phosphotransferase | ATP + 2-keto-3-deoxygluconate ⇌ ADP + H+ + 2-Keto-3-deoxy-6-phosphogluconate | cytosol | 2.7.1.178, 2.7.1.45 | 148814_._11_._peg_._1080 or 148814_._11_._peg_._61 | -
ATP:D-Gluconate 6-phosphotransferase | ATP + GLCN ⇌ ADP + H+ + 6-Phospho-D-gluconate | cytosol | 2.7.1.12 | 148814_._11_._peg_._911 or 148814_._11_._peg_._911 | -
6-Phospho-D-gluconate:NADP+ 2-oxidoreductase (decarboxylating) | NADP + 6-Phospho-D-gluconate → NADPH + CO2 + D-Ribulose5-phosphate | cytosol | 1.1.1.351, 1.1.1.44 | 148814_._11_._peg_._72 | -
D-Ribulose-5-phosphate 3-epimerase | D-Ribulose5-phosphate ⇌ D-Xylulose5-phosphate | cytosol | 5.1.3.1 | 148814_._11_._peg_._658 | -
D-Xylulose 5-phosphate D-glyceraldehyde-3-phosphate-lyase (adding phosphate; acetyl-phosphate-forming) | Phosphate + D-Xylulose5-phosphate → H2O + Glyceraldehyde3-phosphate + Acetylphosphate | cytosol | 4.1.2.22, 4.1.2.9 | 148814_._11_._peg_._158 | -
D-ribose-5-phosphate aldose-ketose-isomerase | D-Ribulose5-phosphate → ribose-5-phosphate | cytosol | 5.3.1.6 | - | -
ATP:D-ribose-5-phosphate diphosphotransferase | ATP + ribose-5-phosphate ⇌ AMP + H+ + PRPP | cytosol | 2.7.6.1 | 148814_._11_._peg_._272 or 148814_._11_._peg_._842 or 148814_._11_._peg_._843 | -
D-Ribose 1,5-phosphomutase | Ribose 1-phosphate ⇌ ribose-5-phosphate | cytosol | 5.4.2.2, 5.4.2.7 | 148814_._11_._peg_._58 | -
beta-D-Glucose-6-phosphate:NADP+ 1-oxoreductase | NADP + beta-D-Glucose 6-phosphate ⇌ NADPH + H+ + 6-phospho-D-glucono-1-5-lactone | cytosol | 1.1.1.49 | 148814_._11_._peg_._73 | -
6-Phospho-D-glucono-1,5-lactone lactonohydrolase | H2O + 6-phospho-D-glucono-1-5-lactone → H+ + 6-Phospho-D-gluconate | cytosol | 3.1.1.31 | 148814_._11_._peg_._1042 | -

Genes: 148814_._11_._peg_._401, 148814_._11_._peg_._1080, 148814_._11_._peg_._61, 148814_._11_._peg_._658, 148814_._11_._peg_._1042, 148814_._11_._peg_._272, 148814_._11_._peg_._842, 148814_._11_._peg_._843, 148814_._11_._peg_._72, 148814_._11_._peg_._158, 148814_._11_._peg_._911, 148814_._11_._peg_._73, 148814_._11_._peg_._58

Subsystem: Pentose phosphate pathway